Superoxide Radicals Degradation (PW369904)

Organism: Escherichia coli APEC O1
Category: Metabolic
Propagated by homology from PW002053

Description
In gram-negative bacteria, cytoplasmic and periplasmic isozymes of superoxide dismutase (SOD) is their defense system against superoxide anion (O2-). In E.coli, there are several SOD isozymes which are manganese-cofactored (MnSOD), iron-cofactored (FeSOD) and copper, zinc-cofactored (CuZnSOD) in perplasm, and they can be generated by autooxidation of dihydromenaquinone in the cytoplasmic membrane. In E.coli, MnSOD and FeSOD have similar structure and kinetic, but CuZnSOD is monomeric. FeSOD is the only SOD in E.coli under anaerobic conditions. MnSOD is induced by environmental stress condition as well as aerobic growth. CuZnSOD is induced in stationary phase. SOD will catalyze the superoxide anion to form oxygen and H2O2. With increasing concentration of H2O2, catalase such as cryptic adenine deaminase is induced in E.coli to degrade H2O2 into water and oxygen.